1828555.0 (lanl/friendlyNets): genome-scale metabolic model of Butyricicoccus sp. N15.MGS-46
File 1828555.0.xml in the GitHub repository lanl/friendlyNets.

The model has 965 reactions, 967 metabolites and 591 genes. Metabolites by compartment: cytosol 865, extracellular space 102.
The model file names no subsystems; reactions are grouped by the subsystem or pathway that their identifiers have in BiGG, VMH, KEGG or MetaCyc, so a group may be only a fragment of its pathway.

Subsystems (reactions, genes):
- Reactions with no subsystem: 225, 165
- Transport: 116, 79
- Exchange and demand reactions: 105, 0
- Purine metabolism: 50, 33
- Porphyrin and chlorophyll metabolism: 29, 17
- Pyrimidine metabolism: 25, 26
- Fatty acid biosynthesis: 24, 11
- Arginine and proline metabolism: 19, 19
- Glycine, serine and threonine metabolism: 16, 18
- Lysine biosynthesis: 14, 10
- Cysteine and methionine metabolism: 13, 16
- Pantothenate and CoA biosynthesis: 13, 9
- Phenylalanine, tyrosine and tryptophan biosynthesis: 13, 11
- Terpenoid backbone biosynthesis: 13, 7
- Alanine, aspartate and glutamate metabolism: 12, 22
- Glycolysis / Gluconeogenesis: 11, 15
- Amino sugar and nucleotide sugar metabolism: 11, 9
- Ubiquinone and other terpenoid-quinone biosynthesis: 11, 7
- Histidine metabolism: 10, 10
- Valine, leucine and isoleucine biosynthesis: 10, 8
- Nicotinate and nicotinamide metabolism: 10, 7
- Riboflavin metabolism: 9, 5
- Thiamine metabolism: 9, 9
- One carbon pool by folate: 9, 8
- biotin biosynthesis I: 9, 4
- Peptidoglycan biosynthesis: 7, 5
- Fatty Acid Degradation: 7, 2
- Pyruvate metabolism: 7, 7
- Vitamin B6 metabolism: 7, 6
- Fatty acid elongation: 6, 1
- Starch and sucrose metabolism: 6, 5
- Propanoate metabolism: 6, 8
- Pentose phosphate pathway: 6, 10
- Biotin metabolism: 6, 1
- Glyoxylate and dicarboxylate metabolism: 5, 8
- Folate biosynthesis: 5, 4
- Citrate cycle (TCA cycle): 5, 5
- Streptomycin biosynthesis: 4, 20
- Valine, leucine and isoleucine degradation: 4, 2
- Galactose metabolism: 4, 5
- molybdenum cofactor biosynthesis: 4, 4
- Methane metabolism: 3, 3
- Phenylalanine metabolism: 3, 11
- Fructose and mannose metabolism: 3, 3
- Glycerophospholipid metabolism: 3, 1
- Carbon fixation in photosynthetic organisms: 3, 8
- D-Alanine metabolism: 3, 3
- Tryptophan metabolism: 3, 2
- Butanoate metabolism: 3, 5
- D-Glutamine and D-glutamate metabolism: 3, 3
- superpathway of chorismate metabolism: 3, 0
- ubiquinol-8 biosynthesis (eukaryotic): 3, 0
- glycine biosynthesis II: 3, 0
- Pentose and glucuronate interconversions: 2, 2
- Taurine and hypotaurine metabolism: 2, 2
- Nitrogen metabolism: 2, 2
- Inositol phosphate metabolism: 2, 8
- Glutathione metabolism: 2, 2
- ATP biosynthesis: 2, 13
- Glycerolipid metabolism: 2, 4
- beta-Alanine metabolism: 2, 2
- long-chain fatty acid activation: 2, 2
- thiazole biosynthesis II (aerobic bacteria): 2, 2
- L-methionine biosynthesis I: 2, 0
- Benzoate degradation: 1, 1
- S-adenosyl-L-methionine cycle I: 1, 1
- (aminomethyl)phosphonate degradation: 1, 3
- poly(ribitol phosphate) wall teichoic acid biosynthesis I (B. subtilis): 1, 1
- Steroid hormone biosynthesis: 1, 2
- L-lysine biosynthesis I: 1, 1
- Aminobenzoate degradation: 1, 1
- choline-O-sulfate degradation: 1, 1
- rubber biosynthesis: 1, 1
- glycerol degradation V: 1, 2
- superpathway of methylglyoxal degradation: 1, 1
- ophiobolin F biosynthesis: 1, 1
- Sulfur metabolism: 1, 2
- enterobacterial common antigen biosynthesis: 1, 1
- aerobic respiration I (cytochrome c): 1, 2
- Selenocompound metabolism: 1, 1
- Styrene degradation: 1, 1
- Lipopolysaccharide biosynthesis: 1, 1
- 9-decynoate biosynthesis: 1, 1
- sedoheptulose bisphosphate bypass: 1, 2
- thiamine diphosphate biosynthesis I (E. coli): 1, 1
- base-degraded thiamine salvage: 1, 1
- thiazole biosynthesis I (facultative anaerobic bacteria): 1, 1
- S-methyl-5'-thioadenosine degradation III: 1, 1
- methylerythritol phosphate pathway I: 1, 1
- glycogen degradation I: 1, 1
- Lysine degradation: 1, 0
- L-lysine degradation VII: 1, 0
- trehalose biosynthesis I: 1, 0
- Tyrosine metabolism: 1, 0
- mixed acid fermentation: 1, 0
- L-cysteine degradation II: 1, 0

Biomass reaction biomass: 0.00719528 Siroheme + 0.00719528 Mn2+ + 0.00309563 glycerol teichoic acid (n=45), linked, unsubstituted + 0.0251172 Phosphatidylglycerol dioctadecanoyl + 0.00309563 Stearoyllipoteichoic acid (n=24), linked, glucose substituted + 0.0251172 phosphatidylethanolamine dioctadecanoyl + 0.00719528 Heme + 0.0251172 Stearoylcardiolipin (B. subtilis) + 0.00309563 glycerol teichoic acid (n=45), linked, D-ala substituted + 0.00309563 tcam + 0.00309563 Stearoyllipoteichoic acid (n=24), linked, D-alanine substituted + 0.00719528 Cl- + 0.00309563 glycerol teichoic acid (n=45), linked, glucose substituted + 0.0116907 dGTP + 0.00719528 S-Adenosyl-L-methionine + 0.409331 Glycine + 0.176189 L-Phenylalanine + RNA transcription + Protein biosynthesis + 0.161028 L-Proline + 0.00719528 Calomide + 0.00719528 Tetrahydrofolate + 0.00719528 FAD + 0.0544956 L-Tryptophan + 0.0151845 TTP + 0.0424026 GTP + 0.11104 L-Tyrosine + 0.186842 L-Threonine + 0.00309563 Stearoyllipoteichoic acid (n=24), linked, unsubstituted + 0.267561 L-Alanine + 0.00719528 Sulfate + 0.0261242 CTP + 0.261005 L-Glutamine + 41.2914 ATP + 0.00719528 NADP + 0.056954 L-Cysteine + 0.00719528 Fe2+ + 0.00719528 BIOT + 0.193398 L-Arginine + 0.00719528 Putrescine + 0.34746 L-Leucine + 0.00719528 UDP-N-acetylglucosamine + 0.00719528 CoA + 0.00719528 ACP + 0.00719528 Spermidine + 0.00309563 Stearoyllipoteichoic acid (n=24), linked, N-acetyl-D-glucosamine + 0.148326 L-Aspartate + 0.00719528 TPP + 0.00719528 Mg + 0.00309563 Bactoprenyl diphosphate + 0.00719528 NAD + DNA replication + 0.261005 L-Glutamate + 0.00309563 Peptidoglycan polymer (n subunits) + 0.0151845 dATP + 0.00719528 FMN + 0.00719528 Ca2+ + 0.00719528 K+ + 0.216753 L-Serine + 0.00719528 GSH + 0.00719528 Zn2+ + 0.00719528 Menaquinone 8 + 0.307716 L-Valine + 0.148326 L-Asparagine + 41.257 H+ + 0.0819482 L-Histidine + 0.113498 L-Methionine + 0.0116907 dCTP + 0.00719528 Riboflavin + 0.270429 L-Isoleucine + 0.0282247 UTP + 0.00719528 5-Methyltetrahydrofolate + 0.00719528 fe3 + 0.323695 L-Lysine + 0.00719528 10-Formyltetrahydrofolate + 0.00719528 Ubiquinone-8 + 0.00719528 Co2+ + 0.00719528 Cu2+ + 0.00719528 Pyridoxal phosphate + 0.00719528 2-Demethylmenaquinone 8 => 0.00719528 apo-ACP + Biomass + 0.00719528 Cobinamide + 41.2498 Phosphate + 0.00719528 Dimethylbenzimidazole + 41.257 ADP + 0.0123825 Peptidoglycan polymer (n-1 subunits) + 45.354 H2O + 0.184897 PPi